Threonine and Lysine Metabolism in Nocardioides sp. T5
Subsystem of Nocardioides sp. T5 (Dengtongchu/Genome-metabolic-model), a genome-scale metabolic model of Nocardioides sp. T5. It holds 17 reactions and 26 genes.
The model file names no subsystems; reactions are grouped by the subsystem or pathway that their identifiers have in BiGG, VMH, KEGG or MetaCyc, so a group may be only a fragment of its pathway.

1. Aspartate kinase, EC 2.7.2.4
   L-Aspartate + ATP <=> 4-Phospho-L-aspartate + ADP  (cytosol)
   Genes: XPB93588_1 or XPB94746_1
   Rhea 23776, 23777; KEGG R00480; MetaNetX MNXR96085

2. Aspartate-semialdehyde dehydrogenase, EC 1.2.1.11
   L-Aspartate 4-semialdehyde + Nicotinamide adenine dinucleotide phosphate + Phosphate <=> 4-Phospho-L-aspartate + H+ + Nicotinamide adenine dinucleotide phosphate - reduced  (cytosol)
   Genes: XPB94747_1
   Rhea 24284, 24285; KEGG R02291; MetaNetX MNXR96039

3. L-allo-threonine dehydrogenase, EC 1.1.1.381
   L-Allo-threonine + Nicotinamide adenine dinucleotide phosphate <=> L-2-Amino-3-oxobutanoate + H+ + Nicotinamide adenine dinucleotide phosphate - reduced  (cytosol)
   Genes: XPB95141_1
   Rhea 30055, 30056; KEGG R10851; MetaNetX MNXR96121

4. Homoserine dehydrogenase (NADPH), EC 1.1.1.3
   L-Homoserine + Nicotinamide adenine dinucleotide phosphate <=> L-Aspartate 4-semialdehyde + H+ + Nicotinamide adenine dinucleotide phosphate - reduced  (cytosol)
   Genes: XPB95869_1
   Rhea 15761, 15762; KEGG R01775; MetaNetX MNXR100734

5. Dihydrodipicolinate synthase
   L-Aspartate 4-semialdehyde + Pyruvate => 2,3-Dihydrodipicolinate + 2 H2O + H+  (cytosol)
   Genes: XPB96411_1
   Rhea 14845, 14846; MetaNetX MNXR125801

6. Dihydrodipicolinate reductase (NADPH), EC 1.3.1.26
   2,3-Dihydrodipicolinate + H+ + Nicotinamide adenine dinucleotide phosphate - reduced => Nicotinamide adenine dinucleotide phosphate + 2,3,4,5-Tetrahydrodipicolinate  (cytosol)
   Genes: XPB93025_1
   MetaNetX MNXR134418

7. Tetrahydrodipicolinate succinylase, EC 2.3.1.117
   H2O + Succinyl-CoA + 2,3,4,5-Tetrahydrodipicolinate => Coenzyme A + N-Succinyl-2-L-amino-6-oxoheptanedioate  (cytosol)
   Genes: XPB93459_1 or XPB93636_1
   Rhea 17325, 17326; KEGG R04365; MetaNetX MNXR104806

8. Succinyldiaminopimelate transaminase, EC 2.6.1.17
   2-Oxoglutarate + N-Succinyl-LL-2,6-diaminoheptanedioate <=> L-Glutamate + N-Succinyl-2-L-amino-6-oxoheptanedioate  (cytosol)
   Genes: XPB92596_1 or XPB93461_1 or XPB94707_1 or XPB94905_1 or XPB96733_1
   Rhea 11960, 11961; KEGG R04475; MetaNetX MNXR104301

9. Homoserine kinase, EC 2.7.1.39
   ATP + L-Homoserine => ADP + H+ + O-Phospho-L-homoserine  (cytosol)
   Genes: XPB95871_1
   Rhea 13985, 13986; KEGG R01771; MetaNetX MNXR100737

10. Threonine synthase, EC 4.2.3.1
   H2O + O-Phospho-L-homoserine => Phosphate + L-Threonine  (cytosol)
   Genes: XPB95178_1 or XPB95870_1
   Rhea 10840, 10841; KEGG R01466; MetaNetX MNXR104846

11. Threonine aldolase, EC 4.1.2.48, 4.1.2.5
   L-Threonine => Acetaldehyde + Glycine  (cytosol)
   Genes: XPB92942_1 or XPB96086_1 or XPB96470_1
   Rhea 19625, 19626; KEGG R00751; MetaNetX MNXR104833

12. Succinyl-diaminopimelate desuccinylase, EC 3.5.1.18
   H2O + N-Succinyl-LL-2,6-diaminoheptanedioate => LL-2,6-Diaminoheptanedioate + Succinate  (cytosol)
   Genes: XPB93450_1
   Rhea 22608, 22609; KEGG R02734; MetaNetX MNXR104300

13. Diaminopimelate epimerase, EC 5.1.1.7
   LL-2,6-Diaminoheptanedioate <=> Meso-2,6-Diaminoheptanedioate  (cytosol)
   Genes: XPB93785_1
   Rhea 15393, 15394; KEGG R02735; MetaNetX MNXR97143

14. Diaminopimelate decarboxylase, EC 4.1.1.20
   Meso-2,6-Diaminoheptanedioate + H+ => CO2 + L-Lysine  (cytosol)
   Genes: XPB93623_1 or XPB95868_1
   Rhea 15101, 15102; KEGG R00451; MetaNetX MNXR97141

15. Lysine 2,3-aminomutase, EC 5.4.3.2
   L-Lysine <=> (3S)-3,6-Diaminohexanoate  (cytosol)
   Genes: XPB92469_1
   Rhea 19177, 19178; KEGG R00461; MetaNetX MNXR101254

16. Lysine decarboxylase, EC 4.1.1.18
   H+ + L-Lysine => 1,5-Diaminopentane + CO2  (cytosol)
   Genes: XPB93449_1
   Rhea 22352, 22353; KEGG R00462; MetaNetX MNXR101256

17. L-allo-Threonine Aldolase
   L-Allo-threonine => Acetaldehyde + Glycine  (cytosol)
   Genes: XPB92942_1 or XPB96470_1